ecModel_batch (SysBioChalmers/EnzymeConstrained_humanModels): Nucleotide metabolism (part 2 of 2)
Organism: Homo sapiens
424 reactions and 132 genes.

reaction | equation | compartment | EC | gene rule | PMID
(No1) | 1.9841e-07 prot_P15531 [extracellular] + pmet_HMR_7884 [nucleus] → ATP [nucleus] + UDP [nucleus] | several | - | NME1 | -
(No2) | 1.9841e-07 prot_P22392 [extracellular] + pmet_HMR_7884 [nucleus] → ATP [nucleus] + UDP [nucleus] | several | - | NME2 | -
(reversible) (No1) | UMP [nucleus] + UTP [nucleus] + 1.4775e-06 prot_P30085 [extracellular] → 2 UDP [nucleus] | several | - | CMPK1 | -
(reversible) (No1) | dCMP [nucleus] + UTP [nucleus] + 3.8052e-06 prot_P30085 [extracellular] → dCDP [nucleus] + UDP [nucleus] | several | - | CMPK1 | -
(No1) | dCDP [nucleus] + UDP [nucleus] + 1.4775e-06 prot_P30085 [extracellular] → dCMP [nucleus] + UTP [nucleus] | several | - | CMPK1 | -
(reversible) (No1) | ATP [nucleus] + dCMP [nucleus] + 3.8052e-06 prot_P30085 [extracellular] → ADP [nucleus] + dCDP [nucleus] | several | - | CMPK1 | -
(No1) | ADP [nucleus] + dCDP [nucleus] + 1.4775e-06 prot_P30085 [extracellular] → ATP [nucleus] + dCMP [nucleus] | several | - | CMPK1 | -
(reversible) (No1) | dCMP [nucleus] + GTP [nucleus] + 3.8052e-06 prot_P30085 [extracellular] → dCDP [nucleus] + GDP [nucleus] | several | - | CMPK1 | -
(No1) | dCDP [nucleus] + GDP [nucleus] + 7.3099e-06 prot_P30085 [extracellular] → dCMP [nucleus] + GTP [nucleus] | several | - | CMPK1 | -
(No1) | CDP [nucleus] + dCDP [nucleus] + 1.4775e-06 prot_P30085 [extracellular] → CMP [nucleus] + dCTP [nucleus] | several | - | CMPK1 | -
(reversible) (No1) | dCTP [nucleus] + UMP [nucleus] + 1.4775e-06 prot_P30085 [extracellular] → dCDP [nucleus] + UDP [nucleus] | several | - | CMPK1 | -
(reversible) (arm) | ATP + dCDP → pmet_HMR_7891_REV | nucleus | - | NME1-NME2 or NME1 or NME2 | -
(reversible) (No1) | 1.0522e-06 prot_P15531 [extracellular] + pmet_HMR_7891_REV [nucleus] → ADP [nucleus] + dCTP [nucleus] | several | - | NME1 | -
(reversible) (No1) | CMP [nucleus] + dCTP [nucleus] + 2.1368e-06 prot_P30085 [extracellular] → CDP [nucleus] + dCDP [nucleus] | several | - | CMPK1 | -
(reversible) (arm) | ATP + CDP → pmet_HMR_7885_REV | nucleus | - | NME1-NME2 or NME1 or NME2 | -
(reversible) (No1) | 1.0522e-06 prot_P15531 [extracellular] + pmet_HMR_7885_REV [nucleus] → ADP [nucleus] + CTP [nucleus] | several | - | NME1 | -
(reversible) (No2) | 1.0522e-06 prot_P22392 [extracellular] + pmet_HMR_7885_REV [nucleus] → ADP [nucleus] + CTP [nucleus] | several | - | NME2 | -
(reversible) (No2) | 1.0522e-06 prot_P22392 [extracellular] + pmet_HMR_7891_REV [nucleus] → ADP [nucleus] + dCTP [nucleus] | several | - | NME2 | -
(reversible) (No1) | CMP [nucleus] + UTP [nucleus] + 2.1368e-06 prot_P30085 [extracellular] → CDP [nucleus] + UDP [nucleus] | several | - | CMPK1 | -
(reversible) (No2) | 1.0522e-06 prot_P22392 [extracellular] + pmet_HMR_7892_REV [nucleus] → ADP [nucleus] + dATP [nucleus] | several | - | NME2 | -
(reversible) (No1) | GTP [nucleus] + UMP [nucleus] + 1.4775e-06 prot_P30085 [extracellular] → GDP [nucleus] + UDP [nucleus] | several | - | CMPK1 | -
(reversible) (No1) | ATP [nucleus] + UMP [nucleus] + 1.4775e-06 prot_P30085 [extracellular] → ADP [nucleus] + UDP [nucleus] | several | - | CMPK1 | -
(No2) | 1.9841e-07 prot_P22392 [extracellular] + pmet_HMR_7892 [nucleus] → ATP [nucleus] + dADP [nucleus] | several | - | NME2 | -
(No2) | 1.9841e-07 prot_P22392 [extracellular] + pmet_HMR_7891 [nucleus] → ATP [nucleus] + dCDP [nucleus] | several | - | NME2 | -
(reversible) (arm) | ATP + dGDP → pmet_HMR_7888_REV | nucleus | - | NME1-NME2 or NME1 or NME2 | -
(reversible) (No1) | 1.0522e-06 prot_P15531 [extracellular] + pmet_HMR_7888_REV [nucleus] → ADP [nucleus] + dGTP [nucleus] | several | - | NME1 | -
(reversible) (No1) | CMP [nucleus] + dGTP [nucleus] + 2.1368e-06 prot_P30085 [extracellular] → CDP [nucleus] + dGDP [nucleus] | several | - | CMPK1 | -
(reversible) (No2) | 1.0522e-06 prot_P22392 [extracellular] + pmet_HMR_7888_REV [nucleus] → ADP [nucleus] + dGTP [nucleus] | several | - | NME2 | -
(No2) | 1.9841e-07 prot_P22392 [extracellular] + pmet_HMR_7888 [nucleus] → ATP [nucleus] + dGDP [nucleus] | several | - | NME2 | -
(No2) | 1.213e-06 prot_P22392 [extracellular] + pmet_HMR_7885 [nucleus] → ATP [nucleus] + CDP [nucleus] | several | - | NME2 | -
(No1) | GDP [cytosol] + UDP [cytosol] + 7.3099e-06 prot_P30085 [extracellular] → GTP [cytosol] + UMP [cytosol] | several | - | CMPK1 | -
(No1) | GDP [nucleus] + UDP [nucleus] + 7.3099e-06 prot_P30085 [extracellular] → GTP [nucleus] + UMP [nucleus] | several | - | CMPK1 | -
(No1) | ADP [mitochondria] + UDP [mitochondria] + 1.4775e-06 prot_Q5EBM0 [extracellular] → ATP [mitochondria] + UMP [mitochondria] | several | - | CMPK2 | -
(arm) | H2O + UMP → pmet_HMR_7717 | mitochondria | - | NT5C2 or NT5C3A or NT5C or NT5E or NT5C3B or NT5M | -
(No1) | 9.6117e-07 prot_P49902 [extracellular] + pmet_HMR_7717 [mitochondria] → Pi [mitochondria] + uridine [mitochondria] | several | - | NT5C2 | -
(No2) | 9.6117e-07 prot_Q9H0P0 [extracellular] + pmet_HMR_7717 [mitochondria] → Pi [mitochondria] + uridine [mitochondria] | several | - | NT5C3A | -
(No3) | 2.8607e-07 prot_Q8TCD5 [extracellular] + pmet_HMR_7717 [mitochondria] → Pi [mitochondria] + uridine [mitochondria] | several | - | NT5C | -
(No4) | 9.6117e-07 prot_P21589 [extracellular] + pmet_HMR_7717 [mitochondria] → Pi [mitochondria] + uridine [mitochondria] | several | - | NT5E | -
(No5) | 9.6117e-07 prot_Q969T7 [extracellular] + pmet_HMR_7717 [mitochondria] → Pi [mitochondria] + uridine [mitochondria] | several | - | NT5C3B | -
(No6) | 2.8607e-07 prot_Q9NPB1 [extracellular] + pmet_HMR_7717 [mitochondria] → Pi [mitochondria] + uridine [mitochondria] | several | - | NT5M | -
(reversible) (No1) | ATP [mitochondria] + UMP [mitochondria] + 1.4775e-06 prot_Q5EBM0 [extracellular] → ADP [mitochondria] + UDP [mitochondria] | several | - | CMPK2 | -
(No1) | ADP [nucleus] + UDP [nucleus] + 1.4775e-06 prot_P30085 [extracellular] → ATP [nucleus] + UMP [nucleus] | several | - | CMPK1 | -
(arm) | ADP + GTP → pmet_HMR_7882 | nucleus | - | NME1-NME2 or NME1 or NME2 | -
(No1) | 5.623e-06 prot_P15531 [extracellular] + pmet_HMR_7882 [nucleus] → ATP [nucleus] + GDP [nucleus] | several | - | NME1 | -
(No2) | 5.623e-06 prot_P22392 [extracellular] + pmet_HMR_7882 [nucleus] → ATP [nucleus] + GDP [nucleus] | several | - | NME2 | -
(arm) | cGMP + H2O → pmet_HMR_8083 | nucleus | - | PDE4A or PDE8A or ENSG00000112541 or PDE4D or IL18BP or PDE5A or PDE1C or PDE6D or PDE7B or PDE3A or PDE2A or PDE7A | -
(No1) | 0.00023343 prot_P27815 [extracellular] + pmet_HMR_8083 [nucleus] → GMP [nucleus] + H+ [nucleus] | several | - | PDE4A | -
(No2) | 0.00023343 prot_O60658 [extracellular] + pmet_HMR_8083 [nucleus] → GMP [nucleus] + H+ [nucleus] | several | - | PDE8A | -
(No3) | 0.00012626 prot_Q9Y233 [extracellular] + pmet_HMR_8083 [nucleus] → GMP [nucleus] + H+ [nucleus] | several | - | ENSG00000112541 | -
(No4) | 0.00023343 prot_Q08499 [extracellular] + pmet_HMR_8083 [nucleus] → GMP [nucleus] + H+ [nucleus] | several | - | PDE4D | -
(No5) | 0.00012626 prot_O95998 [extracellular] + pmet_HMR_8083 [nucleus] → GMP [nucleus] + H+ [nucleus] | several | - | IL18BP | -
(No6) | 0.00012626 prot_O76074 [extracellular] + pmet_HMR_8083 [nucleus] → GMP [nucleus] + H+ [nucleus] | several | - | PDE5A | -
(No7) | 4.1646e-07 prot_Q14123 [extracellular] + pmet_HMR_8083 [nucleus] → GMP [nucleus] + H+ [nucleus] | several | - | PDE1C | -
(No8) | 0.00012626 prot_O43924 [extracellular] + pmet_HMR_8083 [nucleus] → GMP [nucleus] + H+ [nucleus] | several | - | PDE6D | -
(No9) | 0.00023343 prot_Q9NP56 [extracellular] + pmet_HMR_8083 [nucleus] → GMP [nucleus] + H+ [nucleus] | several | - | PDE7B | -
(No10) | 4.1646e-07 prot_Q14432 [extracellular] + pmet_HMR_8083 [nucleus] → GMP [nucleus] + H+ [nucleus] | several | - | PDE3A | -
(No11) | 4.1646e-07 prot_O00408 [extracellular] + pmet_HMR_8083 [nucleus] → GMP [nucleus] + H+ [nucleus] | several | - | PDE2A | -
(No12) | 0.00023343 prot_Q13946 [extracellular] + pmet_HMR_8083 [nucleus] → GMP [nucleus] + H+ [nucleus] | several | - | PDE7A | -
(arm) | cGMP + H2O → pmet_HMR_8085 | Golgi apparatus | - | PDE4A or PDE8A or ENSG00000112541 or PDE4D or IL18BP or PDE5A or PDE1C or PDE6D or PDE7B or PDE3A or PDE2A or PDE7A | -
(No1) | 0.00023343 prot_P27815 [extracellular] + pmet_HMR_8085 [Golgi apparatus] → GMP [Golgi apparatus] + H+ [Golgi apparatus] | several | - | PDE4A | -
(No2) | 0.00023343 prot_O60658 [extracellular] + pmet_HMR_8085 [Golgi apparatus] → GMP [Golgi apparatus] + H+ [Golgi apparatus] | several | - | PDE8A | -
(No3) | 0.00012626 prot_Q9Y233 [extracellular] + pmet_HMR_8085 [Golgi apparatus] → GMP [Golgi apparatus] + H+ [Golgi apparatus] | several | - | ENSG00000112541 | -
(No4) | 0.00023343 prot_Q08499 [extracellular] + pmet_HMR_8085 [Golgi apparatus] → GMP [Golgi apparatus] + H+ [Golgi apparatus] | several | - | PDE4D | -
(No5) | 0.00012626 prot_O95998 [extracellular] + pmet_HMR_8085 [Golgi apparatus] → GMP [Golgi apparatus] + H+ [Golgi apparatus] | several | - | IL18BP | -
(No6) | 0.00012626 prot_O76074 [extracellular] + pmet_HMR_8085 [Golgi apparatus] → GMP [Golgi apparatus] + H+ [Golgi apparatus] | several | - | PDE5A | -
(No7) | 4.1646e-07 prot_Q14123 [extracellular] + pmet_HMR_8085 [Golgi apparatus] → GMP [Golgi apparatus] + H+ [Golgi apparatus] | several | - | PDE1C | -
(No8) | 0.00012626 prot_O43924 [extracellular] + pmet_HMR_8085 [Golgi apparatus] → GMP [Golgi apparatus] + H+ [Golgi apparatus] | several | - | PDE6D | -
(No9) | 0.00023343 prot_Q9NP56 [extracellular] + pmet_HMR_8085 [Golgi apparatus] → GMP [Golgi apparatus] + H+ [Golgi apparatus] | several | - | PDE7B | -
(No10) | 4.1646e-07 prot_Q14432 [extracellular] + pmet_HMR_8085 [Golgi apparatus] → GMP [Golgi apparatus] + H+ [Golgi apparatus] | several | - | PDE3A | -
(No11) | 4.1646e-07 prot_O00408 [extracellular] + pmet_HMR_8085 [Golgi apparatus] → GMP [Golgi apparatus] + H+ [Golgi apparatus] | several | - | PDE2A | -
(No12) | 0.00023343 prot_Q13946 [extracellular] + pmet_HMR_8085 [Golgi apparatus] → GMP [Golgi apparatus] + H+ [Golgi apparatus] | several | - | PDE7A | -
(arm) | cAMP + H2O → pmet_HMR_8087 | Golgi apparatus | - | PDE4A or PDE8A or ENSG00000112541 or PDE4D or IL18BP or PDE5A or PDE1C or PDE6D or PDE7B or PDE3A or PDE2A or PDE7A | -
(No1) | 4.1459e-05 prot_P27815 [extracellular] + pmet_HMR_8087 [Golgi apparatus] → AMP [Golgi apparatus] + H+ [Golgi apparatus] | several | - | PDE4A | -
(No2) | 4.1459e-05 prot_O60658 [extracellular] + pmet_HMR_8087 [Golgi apparatus] → AMP [Golgi apparatus] + H+ [Golgi apparatus] | several | - | PDE8A | -
(No3) | 4.8991e-07 prot_Q9Y233 [extracellular] + pmet_HMR_8087 [Golgi apparatus] → AMP [Golgi apparatus] + H+ [Golgi apparatus] | several | - | ENSG00000112541 | -
(No4) | 4.1459e-05 prot_Q08499 [extracellular] + pmet_HMR_8087 [Golgi apparatus] → AMP [Golgi apparatus] + H+ [Golgi apparatus] | several | - | PDE4D | -
(No5) | 4.1459e-05 prot_O95998 [extracellular] + pmet_HMR_8087 [Golgi apparatus] → AMP [Golgi apparatus] + H+ [Golgi apparatus] | several | - | IL18BP | -
(No6) | 6.3131e-08 prot_O76074 [extracellular] + pmet_HMR_8087 [Golgi apparatus] → AMP [Golgi apparatus] + H+ [Golgi apparatus] | several | - | PDE5A | -
(No7) | 4.8991e-07 prot_Q14123 [extracellular] + pmet_HMR_8087 [Golgi apparatus] → AMP [Golgi apparatus] + H+ [Golgi apparatus] | several | - | PDE1C | -
(No8) | 4.1459e-05 prot_O43924 [extracellular] + pmet_HMR_8087 [Golgi apparatus] → AMP [Golgi apparatus] + H+ [Golgi apparatus] | several | - | PDE6D | -
(No9) | 4.1459e-05 prot_Q9NP56 [extracellular] + pmet_HMR_8087 [Golgi apparatus] → AMP [Golgi apparatus] + H+ [Golgi apparatus] | several | - | PDE7B | -
(No10) | 4.8991e-07 prot_Q14432 [extracellular] + pmet_HMR_8087 [Golgi apparatus] → AMP [Golgi apparatus] + H+ [Golgi apparatus] | several | - | PDE3A | -
(No11) | 4.8991e-07 prot_O00408 [extracellular] + pmet_HMR_8087 [Golgi apparatus] → AMP [Golgi apparatus] + H+ [Golgi apparatus] | several | - | PDE2A | -
(No12) | 4.1459e-05 prot_Q13946 [extracellular] + pmet_HMR_8087 [Golgi apparatus] → AMP [Golgi apparatus] + H+ [Golgi apparatus] | several | - | PDE7A | -
(arm) | ADP-glucose + H2O → pmet_HMR_8443 | cytosol | - | NUDT5 or ADPRM or NUDT9 | -
(No1) | 1.9984e-06 prot_Q9UKK9 [extracellular] + pmet_HMR_8443 [cytosol] → AMP [cytosol] + glucose-1-phosphate [cytosol] + 2 H+ [cytosol] | several | - | NUDT5 | -
(No2) | 1.298e-06 prot_Q3LIE5 [extracellular] + pmet_HMR_8443 [cytosol] → AMP [cytosol] + glucose-1-phosphate [cytosol] + 2 H+ [cytosol] | several | - | ADPRM | -
(No3) | 3.0525e-05 prot_Q9BW91 [extracellular] + pmet_HMR_8443 [cytosol] → AMP [cytosol] + glucose-1-phosphate [cytosol] + 2 H+ [cytosol] | several | - | NUDT9 | -
(arm) | ADP-mannose + H2O → pmet_HMR_8444 | cytosol | - | NUDT5 or ADPRM or NUDT9 | -
(No1) | 2.8345e-06 prot_Q9UKK9 [extracellular] + pmet_HMR_8444 [cytosol] → AMP [cytosol] + 2 H+ [cytosol] + mannose-1-phosphate [cytosol] | several | - | NUDT5 | -
(No2) | 1.1574e-06 prot_Q3LIE5 [extracellular] + pmet_HMR_8444 [cytosol] → AMP [cytosol] + 2 H+ [cytosol] + mannose-1-phosphate [cytosol] | several | - | ADPRM | -
(No3) | 4.6296e-06 prot_Q9BW91 [extracellular] + pmet_HMR_8444 [cytosol] → AMP [cytosol] + 2 H+ [cytosol] + mannose-1-phosphate [cytosol] | several | - | NUDT9 | -
(arm) | ATP + cytidine → pmet_HMR_8445 | mitochondria | - | UCK1 or UCK2 or UCKL1 | -
(No1) | 8.6806e-05 prot_Q9HA47 [extracellular] + pmet_HMR_8445 [mitochondria] → ADP [mitochondria] + CMP [mitochondria] + H+ [mitochondria] | several | - | UCK1 | -
(No2) | 8.6806e-05 prot_Q9BZX2 [extracellular] + pmet_HMR_8445 [mitochondria] → ADP [mitochondria] + CMP [mitochondria] + H+ [mitochondria] | several | - | UCK2 | -
(No3) | 8.6806e-05 prot_Q9NWZ5 [extracellular] + pmet_HMR_8445 [mitochondria] → ADP [mitochondria] + CMP [mitochondria] + H+ [mitochondria] | several | - | UCKL1 | -
(No1) | deoxyadenosine + H2O + 1.5432e-06 prot_P00813 → deoxyinosine + NH3 | extracellular | - | ADA | -
(arm) | ATP + 2 H2O → pmet_HMR_8474 | extracellular | - | ENTPD1 or CANT1 or ENTPD5 or ENTPD4 or ENTPD6 | -
(No1) | 3.23e-07 prot_P49961 + pmet_HMR_8474 → AMP + 2 H+ + 2 Pi | extracellular | - | ENTPD1 | -
(No2) | 1.1671e-06 prot_Q8WVQ1 + pmet_HMR_8474 → AMP + 2 H+ + 2 Pi | extracellular | - | CANT1 | -
(No3) | 7.2527e-08 prot_O75356 + pmet_HMR_8474 → AMP + 2 H+ + 2 Pi | extracellular | - | ENTPD5 | -
(No4) | 1.1671e-06 prot_Q9Y227 + pmet_HMR_8474 → AMP + 2 H+ + 2 Pi | extracellular | - | ENTPD4 | -
(No5) | 1.1671e-06 prot_O75354 + pmet_HMR_8474 → AMP + 2 H+ + 2 Pi | extracellular | - | ENTPD6 | -
(arm) | H+ + NADPH + oxidized thioredoxin → pmet_HMR_8482 | mitochondria | - | TXNRD2 or TXNRD3 or TXNRD1 | -
(No1) | 8.3417e-06 prot_Q9NNW7 [extracellular] + pmet_HMR_8482 [mitochondria] → NADP+ [mitochondria] + thioredoxin [mitochondria] | several | - | TXNRD2 | -
(No2) | 8.3417e-06 prot_Q86VQ6 [extracellular] + pmet_HMR_8482 [mitochondria] → NADP+ [mitochondria] + thioredoxin [mitochondria] | several | - | TXNRD3 | -
(No3) | 8.3417e-06 prot_Q16881 [extracellular] + pmet_HMR_8482 [mitochondria] → NADP+ [mitochondria] + thioredoxin [mitochondria] | several | - | TXNRD1 | -
(arm) | H2O + UDP → pmet_HMR_8485 | Golgi apparatus | - | CANT1 or ENTPD4 or ENTPD6 | -
(No1) | 1.1671e-06 prot_Q8WVQ1 [extracellular] + pmet_HMR_8485 [Golgi apparatus] → H+ [Golgi apparatus] + Pi [Golgi apparatus] + UMP [Golgi apparatus] | several | - | CANT1 | -
(No2) | 1.1671e-06 prot_Q9Y227 [extracellular] + pmet_HMR_8485 [Golgi apparatus] → H+ [Golgi apparatus] + Pi [Golgi apparatus] + UMP [Golgi apparatus] | several | - | ENTPD4 | -
(No3) | 1.1671e-06 prot_O75354 [extracellular] + pmet_HMR_8485 [Golgi apparatus] → H+ [Golgi apparatus] + Pi [Golgi apparatus] + UMP [Golgi apparatus] | several | - | ENTPD6 | -
(arm) | H2O + UMP → pmet_HMR_8487 | extracellular | - | NT5C3A or NT5E | -
(No1) | 9.6117e-07 prot_Q9H0P0 + pmet_HMR_8487 → Pi + uridine | extracellular | - | NT5C3A | -
(No2) | 9.6117e-07 prot_P21589 + pmet_HMR_8487 → Pi + uridine | extracellular | - | NT5E | -
(No1) | H2O [cytosol] + XTP [cytosol] + 4.2735e-07 prot_Q9BY32 [extracellular] → H+ [cytosol] + PPi [cytosol] + xanthosine-5-phosphate [cytosol] | several | - | ITPA | -
(No1) | H2O [cytosol] + ITP [cytosol] + 4.2735e-07 prot_Q9BY32 [extracellular] → H+ [cytosol] + IMP [cytosol] + PPi [cytosol] | several | - | ITPA | -
(reversible) (No1) | CMP [cytosol] + GTP [cytosol] + 2.1368e-06 prot_P30085 [extracellular] → CDP [cytosol] + GDP [cytosol] | several | - | CMPK1 | -
(reversible) (No1) | ATP [cytosol] + CMP [cytosol] + 2.1368e-06 prot_P30085 [extracellular] → ADP [cytosol] + CDP [cytosol] | several | - | CMPK1 | -
(reversible) (No1) | AMP [cytosol] + GTP [cytosol] + 3.2978e-07 prot_Q9Y6K8 [extracellular] → ADP [cytosol] + GDP [cytosol] | several | - | AK5 | -
(reversible) (No1) | AMP [mitochondria] + GTP [mitochondria] + 2.3742e-06 prot_Q9UIJ7 [extracellular] → ADP [mitochondria] + GDP [mitochondria] | several | - | AK3 | -
(reversible) (arm) | ATP + GDP → pmet_HMR_7882_REV | nucleus | - | NME1-NME2 or NME1 or NME2 | -
(reversible) (No1) | 1.0522e-06 prot_P15531 [extracellular] + pmet_HMR_7882_REV [nucleus] → ADP [nucleus] + GTP [nucleus] | several | - | NME1 | -
(reversible) (No2) | 1.0522e-06 prot_P22392 [extracellular] + pmet_HMR_7882_REV [nucleus] → ADP [nucleus] + GTP [nucleus] | several | - | NME2 | -
(reversible) (arm) | ATP + UDP → pmet_HMR_7883_REV | mitochondria | - | NME1-NME2 or NME3 or NME4 or NME7 or NME6 or NME1 or NME2 | -
(reversible) (No1) | 1.0522e-06 prot_Q13232 [extracellular] + pmet_HMR_7883_REV [mitochondria] → ADP [mitochondria] + UTP [mitochondria] | several | - | NME3 | -
(arm) | ADP + UTP → pmet_HMR_7883 | mitochondria | - | NME1-NME2 or NME3 or NME4 or NME7 or NME6 or NME1 or NME2 | -
(No1) | 1.9841e-07 prot_Q13232 [extracellular] + pmet_HMR_7883 [mitochondria] → ATP [mitochondria] + UDP [mitochondria] | several | - | NME3 | -
(No2) | 1.9841e-07 prot_O00746 [extracellular] + pmet_HMR_7883 [mitochondria] → ATP [mitochondria] + UDP [mitochondria] | several | - | NME4 | -
(No3) | 1.9841e-07 prot_Q9Y5B8 [extracellular] + pmet_HMR_7883 [mitochondria] → ATP [mitochondria] + UDP [mitochondria] | several | - | NME7 | -
(No4) | 1.9841e-07 prot_O75414 [extracellular] + pmet_HMR_7883 [mitochondria] → ATP [mitochondria] + UDP [mitochondria] | several | - | NME6 | -
(No5) | 1.9841e-07 prot_P15531 [extracellular] + pmet_HMR_7883 [mitochondria] → ATP [mitochondria] + UDP [mitochondria] | several | - | NME1 | -
(No6) | 1.9841e-07 prot_P22392 [extracellular] + pmet_HMR_7883 [mitochondria] → ATP [mitochondria] + UDP [mitochondria] | several | - | NME2 | -
(reversible) (No2) | 1.0522e-06 prot_O00746 [extracellular] + pmet_HMR_7883_REV [mitochondria] → ADP [mitochondria] + UTP [mitochondria] | several | - | NME4 | -
(reversible) (No3) | 1.0522e-06 prot_Q9Y5B8 [extracellular] + pmet_HMR_7883_REV [mitochondria] → ADP [mitochondria] + UTP [mitochondria] | several | - | NME7 | -
(reversible) (No4) | 1.0522e-06 prot_O75414 [extracellular] + pmet_HMR_7883_REV [mitochondria] → ADP [mitochondria] + UTP [mitochondria] | several | - | NME6 | -
(reversible) (No5) | 1.0522e-06 prot_P15531 [extracellular] + pmet_HMR_7883_REV [mitochondria] → ADP [mitochondria] + UTP [mitochondria] | several | - | NME1 | -
(reversible) (No6) | 1.0522e-06 prot_P22392 [extracellular] + pmet_HMR_7883_REV [mitochondria] → ADP [mitochondria] + UTP [mitochondria] | several | - | NME2 | -
(reversible) (arm) | ATP + UDP → pmet_HMR_7884_REV | nucleus | - | NME1-NME2 or NME1 or NME2 | -
(reversible) (No1) | 1.0522e-06 prot_P15531 [extracellular] + pmet_HMR_7884_REV [nucleus] → ADP [nucleus] + UTP [nucleus] | several | - | NME1 | -
(reversible) (No2) | 1.0522e-06 prot_P22392 [extracellular] + pmet_HMR_7884_REV [nucleus] → ADP [nucleus] + UTP [nucleus] | several | - | NME2 | -
(reversible) (No1) | ATP [nucleus] + CMP [nucleus] + 2.1368e-06 prot_P30085 [extracellular] → ADP [nucleus] + CDP [nucleus] | several | - | CMPK1 | -
(reversible) (No1) | CMP [nucleus] + GTP [nucleus] + 2.1368e-06 prot_P30085 [extracellular] → CDP [nucleus] + GDP [nucleus] | several | - | CMPK1 | -
(No1) | ATP [mitochondria] + dUMP [mitochondria] + 5.787e-05 prot_P23919 [extracellular] → ADP [mitochondria] + dUDP [mitochondria] | several | - | DTYMK | -
(No1) | ATP [cytosol] + deoxyuridine [cytosol] + 5.2411e-05 prot_P04183 [extracellular] → ADP [cytosol] + dUMP [cytosol] + H+ [cytosol] | several | - | TK1 | -
(No1) | 2-deoxy-D-ribose-1-phosphate [cytosol] + uracil [cytosol] + 6.5591e-05 prot_Q16831 [extracellular] → deoxyuridine [cytosol] + Pi [cytosol] | several | - | UPP1 | -
(reversible) (No1) | deoxyuridine [cytosol] + Pi [cytosol] + 6.5591e-05 prot_Q16831 [extracellular] → 2-deoxy-D-ribose-1-phosphate [cytosol] + uracil [cytosol] | several | - | UPP1 | -
(No1) | ATP [mitochondria] + deoxyuridine [mitochondria] + 5.2411e-05 prot_O00142 [extracellular] → ADP [mitochondria] + dUMP [mitochondria] + H+ [mitochondria] | several | - | TK2 | -
(arm) | dUMP + H2O → pmet_HMR_6626 | mitochondria | - | NT5C or NT5M | -
(No1) | 2.8607e-07 prot_Q8TCD5 [extracellular] + pmet_HMR_6626 [mitochondria] → deoxyuridine [mitochondria] + Pi [mitochondria] | several | - | NT5C | -
(No2) | 2.8607e-07 prot_Q9NPB1 [extracellular] + pmet_HMR_6626 [mitochondria] → deoxyuridine [mitochondria] + Pi [mitochondria] | several | - | NT5M | -
(arm) | ADP + dITP → pmet_HMR_7878 | cytosol | - | NME1-NME2 or NME3 or NME4 or NME7 or NME6 or NME1 or NME2 | -
(No1) | 1.9841e-07 prot_Q13232 [extracellular] + pmet_HMR_7878 [cytosol] → ATP [cytosol] + dIDP [cytosol] | several | - | NME3 | -
(reversible) (arm) | ATP + dIDP → pmet_HMR_7878_REV | cytosol | - | NME1-NME2 or NME3 or NME4 or NME7 or NME6 or NME1 or NME2 | -
(reversible) (No1) | 1.0522e-06 prot_Q13232 [extracellular] + pmet_HMR_7878_REV [cytosol] → ADP [cytosol] + dITP [cytosol] | several | - | NME3 | -
(No1) | dITP [cytosol] + H2O [cytosol] + 4.2735e-07 prot_Q9BY32 [extracellular] → dIMP [cytosol] + H+ [cytosol] + PPi [cytosol] | several | - | ITPA | -
(No1) | dIMP [cytosol] + H2O [cytosol] + 2.8607e-07 prot_Q8TCD5 [extracellular] → deoxyinosine [cytosol] + Pi [cytosol] | several | - | NT5C | -
(reversible) (No2) | 1.0522e-06 prot_O00746 [extracellular] + pmet_HMR_7878_REV [cytosol] → ADP [cytosol] + dITP [cytosol] | several | - | NME4 | -
(reversible) (No3) | 1.0522e-06 prot_Q9Y5B8 [extracellular] + pmet_HMR_7878_REV [cytosol] → ADP [cytosol] + dITP [cytosol] | several | - | NME7 | -
(reversible) (No4) | 1.0522e-06 prot_O75414 [extracellular] + pmet_HMR_7878_REV [cytosol] → ADP [cytosol] + dITP [cytosol] | several | - | NME6 | -
(reversible) (No5) | 1.0522e-06 prot_P15531 [extracellular] + pmet_HMR_7878_REV [cytosol] → ADP [cytosol] + dITP [cytosol] | several | - | NME1 | -
(reversible) (No6) | 1.0522e-06 prot_P22392 [extracellular] + pmet_HMR_7878_REV [cytosol] → ADP [cytosol] + dITP [cytosol] | several | - | NME2 | -
(No2) | 1.9841e-07 prot_O00746 [extracellular] + pmet_HMR_7878 [cytosol] → ATP [cytosol] + dIDP [cytosol] | several | - | NME4 | -
(No3) | 1.9841e-07 prot_Q9Y5B8 [extracellular] + pmet_HMR_7878 [cytosol] → ATP [cytosol] + dIDP [cytosol] | several | - | NME7 | -
(No4) | 1.9841e-07 prot_O75414 [extracellular] + pmet_HMR_7878 [cytosol] → ATP [cytosol] + dIDP [cytosol] | several | - | NME6 | -
(No5) | 1.9841e-07 prot_P15531 [extracellular] + pmet_HMR_7878 [cytosol] → ATP [cytosol] + dIDP [cytosol] | several | - | NME1 | -
(No6) | 1.9841e-07 prot_P22392 [extracellular] + pmet_HMR_7878 [cytosol] → ATP [cytosol] + dIDP [cytosol] | several | - | NME2 | -
(arm) | ADP + dITP → pmet_HMR_7881 | nucleus | - | NME1-NME2 or NME1 or NME2 | -
(No1) | 1.9841e-07 prot_P15531 [extracellular] + pmet_HMR_7881 [nucleus] → ATP [nucleus] + dIDP [nucleus] | several | - | NME1 | -
(reversible) (arm) | ATP + dIDP → pmet_HMR_7881_REV | nucleus | - | NME1-NME2 or NME1 or NME2 | -
(reversible) (No1) | 1.0522e-06 prot_P15531 [extracellular] + pmet_HMR_7881_REV [nucleus] → ADP [nucleus] + dITP [nucleus] | several | - | NME1 | -
(reversible) (No2) | 1.0522e-06 prot_P22392 [extracellular] + pmet_HMR_7881_REV [nucleus] → ADP [nucleus] + dITP [nucleus] | several | - | NME2 | -
(No2) | 1.9841e-07 prot_P22392 [extracellular] + pmet_HMR_7881 [nucleus] → ATP [nucleus] + dIDP [nucleus] | several | - | NME2 | -
(arm) | ADP + dTTP → pmet_HMR_7886 | mitochondria | - | NME1-NME2 or NME3 or NME4 or NME7 or NME6 or NME1 or NME2 | -
(No1) | 1.9841e-07 prot_Q13232 [extracellular] + pmet_HMR_7886 [mitochondria] → ATP [mitochondria] + dTDP [mitochondria] | several | - | NME3 | -
(reversible) (arm) | ATP + dTDP → pmet_HMR_7886_REV | mitochondria | - | NME1-NME2 or NME3 or NME4 or NME7 or NME6 or NME1 or NME2 | -
(reversible) (No1) | 2.0886e-05 prot_Q13232 [extracellular] + pmet_HMR_7886_REV [mitochondria] → ADP [mitochondria] + dTTP [mitochondria] | several | - | NME3 | -
(reversible) (No2) | 2.0886e-05 prot_O00746 [extracellular] + pmet_HMR_7886_REV [mitochondria] → ADP [mitochondria] + dTTP [mitochondria] | several | - | NME4 | -
(reversible) (No3) | 2.0886e-05 prot_Q9Y5B8 [extracellular] + pmet_HMR_7886_REV [mitochondria] → ADP [mitochondria] + dTTP [mitochondria] | several | - | NME7 | -
(reversible) (No4) | 2.0886e-05 prot_O75414 [extracellular] + pmet_HMR_7886_REV [mitochondria] → ADP [mitochondria] + dTTP [mitochondria] | several | - | NME6 | -
(reversible) (No5) | 2.0886e-05 prot_P15531 [extracellular] + pmet_HMR_7886_REV [mitochondria] → ADP [mitochondria] + dTTP [mitochondria] | several | - | NME1 | -
(reversible) (No6) | 2.0886e-05 prot_P22392 [extracellular] + pmet_HMR_7886_REV [mitochondria] → ADP [mitochondria] + dTTP [mitochondria] | several | - | NME2 | -
(No2) | 1.9841e-07 prot_O00746 [extracellular] + pmet_HMR_7886 [mitochondria] → ATP [mitochondria] + dTDP [mitochondria] | several | - | NME4 | -
(No3) | 1.9841e-07 prot_Q9Y5B8 [extracellular] + pmet_HMR_7886 [mitochondria] → ATP [mitochondria] + dTDP [mitochondria] | several | - | NME7 | -
(No4) | 1.9841e-07 prot_O75414 [extracellular] + pmet_HMR_7886 [mitochondria] → ATP [mitochondria] + dTDP [mitochondria] | several | - | NME6 | -
(No5) | 1.9841e-07 prot_P15531 [extracellular] + pmet_HMR_7886 [mitochondria] → ATP [mitochondria] + dTDP [mitochondria] | several | - | NME1 | -
(No6) | 1.9841e-07 prot_P22392 [extracellular] + pmet_HMR_7886 [mitochondria] → ATP [mitochondria] + dTDP [mitochondria] | several | - | NME2 | -
(arm) | ADP + dTTP → pmet_HMR_7887 | nucleus | - | NME1-NME2 or NME1 or NME2 | -
(No1) | 1.9841e-07 prot_P15531 [extracellular] + pmet_HMR_7887 [nucleus] → ATP [nucleus] + dTDP [nucleus] | several | - | NME1 | -
(reversible) (arm) | ATP + dTDP → pmet_HMR_7887_REV | nucleus | - | NME1-NME2 or NME1 or NME2 | -
(reversible) (No1) | 2.0886e-05 prot_P15531 [extracellular] + pmet_HMR_7887_REV [nucleus] → ADP [nucleus] + dTTP [nucleus] | several | - | NME1 | -
(reversible) (No2) | 2.0886e-05 prot_P22392 [extracellular] + pmet_HMR_7887_REV [nucleus] → ADP [nucleus] + dTTP [nucleus] | several | - | NME2 | -
(No2) | 1.9841e-07 prot_P22392 [extracellular] + pmet_HMR_7887 [nucleus] → ATP [nucleus] + dTDP [nucleus] | several | - | NME2 | -
(arm) | ADP + dUTP → pmet_HMR_7889 | nucleus | - | NME1-NME2 or NME1 or NME2 | -
(No1) | 1.9841e-07 prot_P15531 [extracellular] + pmet_HMR_7889 [nucleus] → ATP [nucleus] + dUDP [nucleus] | several | - | NME1 | -
(reversible) (arm) | ATP + dUDP → pmet_HMR_7889_REV | nucleus | - | NME1-NME2 or NME1 or NME2 | -
(reversible) (No1) | 1.0522e-06 prot_P15531 [extracellular] + pmet_HMR_7889_REV [nucleus] → ADP [nucleus] + dUTP [nucleus] | several | - | NME1 | -
(No1) | dUTP [nucleus] + H2O [nucleus] + 3.0292e-05 prot_P33316 [extracellular] → dUMP [nucleus] + H+ [nucleus] + PPi [nucleus] | several | - | DUT | -
(reversible) (No2) | 1.0522e-06 prot_P22392 [extracellular] + pmet_HMR_7889_REV [nucleus] → ADP [nucleus] + dUTP [nucleus] | several | - | NME2 | -
(No2) | 1.9841e-07 prot_P22392 [extracellular] + pmet_HMR_7889 [nucleus] → ATP [nucleus] + dUDP [nucleus] | several | - | NME2 | -
(arm) | ADP + dCTP → pmet_HMR_7890 | mitochondria | - | NME1-NME2 or NME3 or NME4 or NME7 or NME6 or NME1 or NME2 | -
(No1) | 1.9841e-07 prot_Q13232 [extracellular] + pmet_HMR_7890 [mitochondria] → ATP [mitochondria] + dCDP [mitochondria] | several | - | NME3 | -
(reversible) (arm) | ATP + dCDP → pmet_HMR_7890_REV | mitochondria | - | NME1-NME2 or NME3 or NME4 or NME7 or NME6 or NME1 or NME2 | -
(reversible) (No1) | 1.0522e-06 prot_Q13232 [extracellular] + pmet_HMR_7890_REV [mitochondria] → ADP [mitochondria] + dCTP [mitochondria] | several | - | NME3 | -
(reversible) (No2) | 1.0522e-06 prot_O00746 [extracellular] + pmet_HMR_7890_REV [mitochondria] → ADP [mitochondria] + dCTP [mitochondria] | several | - | NME4 | -
(reversible) (No3) | 1.0522e-06 prot_Q9Y5B8 [extracellular] + pmet_HMR_7890_REV [mitochondria] → ADP [mitochondria] + dCTP [mitochondria] | several | - | NME7 | -
(reversible) (No4) | 1.0522e-06 prot_O75414 [extracellular] + pmet_HMR_7890_REV [mitochondria] → ADP [mitochondria] + dCTP [mitochondria] | several | - | NME6 | -
(reversible) (No5) | 1.0522e-06 prot_P15531 [extracellular] + pmet_HMR_7890_REV [mitochondria] → ADP [mitochondria] + dCTP [mitochondria] | several | - | NME1 | -
(reversible) (No6) | 1.0522e-06 prot_P22392 [extracellular] + pmet_HMR_7890_REV [mitochondria] → ADP [mitochondria] + dCTP [mitochondria] | several | - | NME2 | -
(No2) | 1.9841e-07 prot_O00746 [extracellular] + pmet_HMR_7890 [mitochondria] → ATP [mitochondria] + dCDP [mitochondria] | several | - | NME4 | -
(No3) | 1.9841e-07 prot_Q9Y5B8 [extracellular] + pmet_HMR_7890 [mitochondria] → ATP [mitochondria] + dCDP [mitochondria] | several | - | NME7 | -
(No4) | 1.9841e-07 prot_O75414 [extracellular] + pmet_HMR_7890 [mitochondria] → ATP [mitochondria] + dCDP [mitochondria] | several | - | NME6 | -
(No5) | 1.9841e-07 prot_P15531 [extracellular] + pmet_HMR_7890 [mitochondria] → ATP [mitochondria] + dCDP [mitochondria] | several | - | NME1 | -
(No6) | 1.9841e-07 prot_P22392 [extracellular] + pmet_HMR_7890 [mitochondria] → ATP [mitochondria] + dCDP [mitochondria] | several | - | NME2 | -
(arm) | ADP + ITP → pmet_HMR_7893 | nucleus | - | NME1-NME2 or NME1 or NME2 | -
(No1) | 1.9841e-07 prot_P15531 [extracellular] + pmet_HMR_7893 [nucleus] → ATP [nucleus] + IDP [nucleus] | several | - | NME1 | -
(reversible) (arm) | ATP + IDP → pmet_HMR_7893_REV | nucleus | - | NME1-NME2 or NME1 or NME2 | -
(reversible) (No1) | 1.0522e-06 prot_P15531 [extracellular] + pmet_HMR_7893_REV [nucleus] → ADP [nucleus] + ITP [nucleus] | several | - | NME1 | -
(reversible) (No2) | 1.0522e-06 prot_P22392 [extracellular] + pmet_HMR_7893_REV [nucleus] → ADP [nucleus] + ITP [nucleus] | several | - | NME2 | -
(No2) | 1.9841e-07 prot_P22392 [extracellular] + pmet_HMR_7893 [nucleus] → ATP [nucleus] + IDP [nucleus] | several | - | NME2 | -
(No1) | ADP [mitochondria] + dCMP [mitochondria] + H+ [mitochondria] + 8.5208e-05 prot_P27707 [extracellular] → ATP [mitochondria] + deoxycytidine [mitochondria] | several | - | DCK | -
(reversible) (No1) | ATP [mitochondria] + deoxycytidine [mitochondria] + 0.00069444 prot_P27707 [extracellular] → ADP [mitochondria] + dCMP [mitochondria] + H+ [mitochondria] | several | - | DCK | -
(No1) | adenosine [cytosol] + Pi [cytosol] + 0.0001634 prot_P00491 [extracellular] → adenine [cytosol] + ribose-1-phosphate [cytosol] | several | - | PNP | -
(reversible) (No1) | adenine [cytosol] + ribose-1-phosphate [cytosol] + 2.5253e-06 prot_P00491 [extracellular] → adenosine [cytosol] + Pi [cytosol] | several | - | PNP | -